# Pyruvate metabolism - Salmonella enterica subsp. enterica serovar Typhi Ty2
KEGG pathway stt00620
Organism: Salmonella enterica subsp. enterica serovar Typhi Ty2 (Prokaryotes > Bacteria > Enterobacteria > Salmonella)
Derived from the reference map by orthology, which does not show that the pathway is active here.
Class: Metabolism > Carbohydrate metabolism

[Pyruvate oxidation, pyruvate => acetyl-CoA (module M00307, complete in this genome)]
(1) Pyruvate + Thiamin diphosphate => 2-(alpha-Hydroxyethyl)thiamine diphosphate. Pyruvate + Thiamin diphosphate <=> 2-(alpha-Hydroxyethyl)thiamine diphosphate + CO2 (R00014, EC 1.2.4.1). Catalysed by pyruvate dehydrogenase E1 component: aceE (t0158).
(2) 2-(alpha-Hydroxyethyl)thiamine diphosphate + Enzyme N6-(lipoyl)lysine <=> [Dihydrolipoyllysine-residue acetyltransferase] S-acetyldihydrolipoyllysine + Thiamin diphosphate (R03270, EC 1.2.4.1). Catalysed by pyruvate dehydrogenase E1 component: aceE.
(3) [Dihydrolipoyllysine-residue acetyltransferase] S-acetyldihydrolipoyllysine <=> Acetyl-CoA + Enzyme N6-(dihydrolipoyl)lysine. Acetyl-CoA + Enzyme N6-(dihydrolipoyl)lysine <=> CoA + [Dihydrolipoyllysine-residue acetyltransferase] S-acetyldihydrolipoyllysine (R02569, EC 2.3.1.12). Catalysed by pyruvate dehydrogenase E2 component (dihydrolipoyllysine-residue acetyltransferase): aceF (t0159).
  Alternative to steps 1-3: Pyruvate => Acetyl-CoA. Pyruvate + CoA + NAD+ <=> Acetyl-CoA + CO2 + NADH + H+ (R00209, EC 1.2.1.104). Catalysed by pyruvate dehydrogenase E1 component: aceE; dihydrolipoyl dehydrogenase: lpdA (t0160); pyruvate dehydrogenase E2 component (dihydrolipoyllysine-residue acetyltransferase): aceF. Alternatively: 2 Reduced ferredoxin + Acetyl-CoA + CO2 + 2 H+ <=> 2 Oxidized ferredoxin + Pyruvate + CoA (R01196, EC 1.2.7.1). Catalysed by pyruvate-ferredoxin/flavodoxin oxidoreductase: t1553. Alternatively: Pyruvate + CoA + Oxidized flavodoxin <=> Acetyl-CoA + CO2 + Reduced flavodoxin (R10866, EC 1.2.8.1). Catalysed by pyruvate-ferredoxin/flavodoxin oxidoreductase: t1553.
(4) Enzyme N6-(dihydrolipoyl)lysine <=> Enzyme N6-(lipoyl)lysine. Enzyme N6-(dihydrolipoyl)lysine + NAD+ <=> Enzyme N6-(lipoyl)lysine + NADH + H+ (R07618, EC 1.8.1.4). Catalysed by dihydrolipoyl dehydrogenase: lpdA.

[Phosphate acetyltransferase-acetate kinase pathway, acetyl-CoA => acetate (module M00579, complete in this genome)]
(1) Acetyl-CoA <=> Acetyl phosphate. Acetyl-CoA + Orthophosphate <=> CoA + Acetyl phosphate (R00230, EC 2.3.1.8). Catalysed by phosphotransacetylase: eutD (t0393); phosphate acetyltransferase: pta (t0526).
(2) Acetyl phosphate <=> Acetate. ATP + Acetate <=> ADP + Acetyl phosphate (R00315, EC 2.7.2.1). Catalysed by acetate kinase: ackA (t0527).

[CAM (Crassulacean acid metabolism), dark (module M00168, complete in this genome)]
(1) Phosphoenolpyruvate + CO2 => Oxaloacetate. Orthophosphate + Oxaloacetate <=> H2O + Phosphoenolpyruvate + CO2 (R00345, EC 4.1.1.31). Catalysed by phosphoenolpyruvate carboxylase: ppc (t3505).
(2) Oxaloacetate <=> (S)-Malate. (S)-Malate + NAD+ <=> Oxaloacetate + NADH + H+ (R00342, EC 1.1.1.37). Catalysed by malate dehydrogenase: mdh (t3274).

[Further reactions]
  (S)-Malate <=> Pyruvate + CO2. (S)-Malate + NADP+ <=> Pyruvate + CO2 + NADPH + H+ (R00216, EC 1.1.1.40). Catalysed by malate dehydrogenase (oxaloacetate-decarboxylating)(NADP+): maeB (t0387).
  Pyruvate <=> Phosphoenolpyruvate. ATP + Pyruvate + H2O <=> AMP + Phosphoenolpyruvate + Orthophosphate (R00199, EC 2.7.9.2). Catalysed by pyruvate, water dikinase: ppsA (t1230).
  Phosphoenolpyruvate => Pyruvate. ATP + Pyruvate <=> ADP + Phosphoenolpyruvate (R00200, EC 2.7.1.40). Catalysed by pyruvate kinase: pykA (t0989), pykF (t1246).
  Acetyl phosphate => Acetate. Acetyl phosphate + H2O <=> Acetate + Orthophosphate (R00317, EC 3.6.1.7). Catalysed by acylphosphatase: t1836.
  Acetyl-CoA + Formate <=> Pyruvate. Acetyl-CoA + Formate <=> CoA + Pyruvate (R00212, EC 2.3.1.54). Catalysed by formate C-acetyltransferase: pflB (t1961), tdcE (t3161).
  Acetate <=> Acetyl adenylate. ATP + Acetate <=> Diphosphate + Acetyl adenylate (R00316, EC 6.2.1.1). Catalysed by acetyl-CoA synthetase: acs (t4181).
  Acetyl adenylate <=> Acetyl-CoA. Acetyl adenylate + CoA <=> AMP + Acetyl-CoA (R00236, EC 6.2.1.1). Catalysed by acetyl-CoA synthetase: acs.
  Acetyl-CoA => Acetoacetyl-CoA. 2 Acetyl-CoA <=> CoA + Acetoacetyl-CoA (R00238, EC 2.3.1.9). Catalysed by acetyl-CoA C-acetyltransferase: yqeF (t2929).
  Acetyl-CoA => (S)-Malate. (S)-Malate + CoA <=> Acetyl-CoA + H2O + Glyoxylate (R00472, EC 2.3.3.9). Catalysed by malate synthase: aceB (t4111).
  (S)-Malate <=> Pyruvate. (S)-Malate + NAD+ <=> Pyruvate + CO2 + NADH + H+ (R00214, EC 1.1.1.38). Catalysed by malate dehydrogenase (oxaloacetate-decarboxylating): sfcA (t1481).
  Pyruvate => Acetate. Pyruvate + Ubiquinone + H2O <=> Acetate + Ubiquinol + CO2 (R03145, EC 1.2.5.1). Catalysed by pyruvate dehydrogenase (quinone): poxB (t1998).
  Acetyl-CoA => Malonyl-CoA. ATP + Acetyl-CoA + HCO3- <=> ADP + Orthophosphate + Malonyl-CoA (R00742, EC 6.4.1.2). Catalysed by acetyl-CoA carboxylase, biotin carboxylase subunit: accC (t3295); acetyl-CoA carboxylase carboxyl transferase subunit alpha: accA (t0233); acetyl-CoA carboxylase carboxyl transferase subunit beta: accD (t0498); acetyl-CoA carboxylase biotin carboxyl carrier protein: accB (t3294).
  Acetyl-CoA => alpha-Isopropylmalate. alpha-Isopropylmalate + CoA <=> Acetyl-CoA + 3-Methyl-2-oxobutanoic acid + H2O (R01213, EC 2.3.3.13). Catalysed by 2-isopropylmalate synthase: leuA (t0117).
  Pyruvate <=> (R)-Lactate. (R)-Lactate + Quinone <=> Pyruvate + Hydroquinone (R11591, EC 1.1.5.12). Catalysed by D-lactate dehydrogenase (quinone): dld (t0688).
  (R)-Lactate <=> Pyruvate. (R)-Lactate + NAD+ <=> Pyruvate + NADH + H+ (R00704, EC 1.1.1.28). Catalysed by D-lactate dehydrogenase (quinone): dld; D-lactate dehydrogenase: ldhA (t1550).
  Oxaloacetate <=> Phosphoenolpyruvate. ATP + Oxaloacetate <=> ADP + Phosphoenolpyruvate + CO2 (R00341, EC 4.1.1.49). Catalysed by phosphoenolpyruvate carboxykinase (ATP): pckA (t4006).
  Phosphoenolpyruvate => Pyruvate. Nucleoside triphosphate + Pyruvate <=> NDP + Phosphoenolpyruvate (R02320, EC 2.7.1.40). Catalysed by pyruvate kinase: pykA, pykF.
  Oxaloacetate => Pyruvate. Oxaloacetate + 2 Sodium cation <=> Pyruvate + CO2 + 2 Sodium cation (R12212, EC 7.2.4.2). Catalysed by oxaloacetate decarboxylase (Na+ extruding) subunit alpha: oadA (t0057), oadA (t3267); oxaloacetate decarboxylase (Na+ extruding) subunit gamma: oadG (t0058), oadG (t3268); carboxybiotin decarboxylase: oadB (t0056), oadB (t3266).
  (S)-Malate <=> Fumarate. (S)-Malate <=> Fumarate + H2O (R01082, EC 4.2.1.2). Catalysed by fumarate hydratase D: ydhZ (t1256); fumarate hydratase, class I: fumA (t1336), fumB (t4207); fumarate hydratase, class II: fumC (t1337).
  Fumarate => Succinate. Quinone + Succinate <=> Hydroquinone + Fumarate (R02164, EC 1.3.5.1). Catalysed by succinate dehydrogenase flavoprotein subunit: frdA (t4395); succinate dehydrogenase iron-sulfur subunit: frdB (t4394); succinate dehydrogenase subunit C: frdC (t4393); succinate dehydrogenase subunit D: frdD (t4392).
  (S)-Lactate => Pyruvate. (S)-Lactate + 2 Ferricytochrome c <=> Pyruvate + 2 Ferrocytochrome c + 2 H+ (R00196, EC 1.1.2.3). Catalysed by L-lactate dehydrogenase (cytochrome): lctD (t3825).
  Acetaldehyde <=> Acetyl-CoA. Acetaldehyde + CoA + NAD+ <=> Acetyl-CoA + NADH + H+ (R00228, EC 1.2.1.10). Catalysed by aldehyde dehydrogenase: eutE (t0395); acetaldehyde dehydrogenase / alcohol dehydrogenase: adh (t1660).
  Acetaldehyde <=> Acetate. Acetaldehyde + NADP+ + H2O <=> Acetate + NADPH + H+ (R00711, EC 1.2.1.-). Catalysed by aldehyde dehydrogenase: aldB (t3839).
  Ethanol <=> Acetaldehyde. Ethanol + NAD+ <=> Acetaldehyde + NADH + H+ (R00754, EC 1.1.1.1). Catalysed by alcohol dehydrogenase: t3575; alcohol dehydrogenase: eutG (t0397); acetaldehyde dehydrogenase / alcohol dehydrogenase: adh; alcohol dehydrogenase, propanol-preferring: adhP (t1482).
  (R)-S-Lactoylglutathione => (R)-Lactate. (R)-S-Lactoylglutathione + H2O <=> Glutathione + (R)-Lactate (R01736, EC 3.1.2.6). Catalysed by hydroxyacylglutathione hydrolase: ycbL (t1937), gloB (t2604).
  (R)-Lactaldehyde <=> Methylglyoxal. (R)-Lactaldehyde + NAD+ <=> Methylglyoxal + NADH + H+ (R02527, EC 1.1.1.79). Catalysed by glyoxylate/hydroxypyruvate reductase: t1785.
  (R)-S-Lactoylglutathione <=> Methylglyoxal. (R)-S-Lactoylglutathione <=> Glutathione + Methylglyoxal (R02530, EC 4.4.1.5). Catalysed by lactoylglutathione lyase: gloA (t1303).

[Other genes on the map]
  yiaE (t3873): putative 2-hydroxyacid dehydrogenase [K00090; EC 1.1.1.79, 1.1.1.81, 1.1.1.215]
  t1065: putative hydrolase [K29029; EC 5.3.2.2]

[Compounds on the reference map, across all species]
Pyruvate; Acetyl-CoA; Acetate; Oxaloacetate; Succinate; Formate; Thiamin diphosphate; Phosphoenolpyruvate; Malonyl-CoA; Acetaldehyde; Fumarate; (S)-Malate; (S)-Lactate; Acetyl phosphate; (R)-Lactate; Acetoacetyl-CoA; (S)-Lactaldehyde; Ethanol; Methylglyoxal; (R)-Lactaldehyde; (R)-2-Hydroxybutane-1,2,4-tricarboxylate; (R)-2-Ethylmalate; alpha-Isopropylmalate; Acetylenedicarboxylate; (R)-S-Lactoylglutathione; 2-Hydroxyethylenedicarboxylate; 2-(alpha-Hydroxyethyl)thiamine diphosphate; Acetyl adenylate; 2-Propylmalate; Enzyme N6-(lipoyl)lysine; Enzyme N6-(dihydrolipoyl)lysine; [Dihydrolipoyllysine-residue acetyltransferase] S-acetyldihydrolipoyllysine

[Modules complete in this genome]
  Phosphate acetyltransferase-acetate kinase pathway, acetyl-CoA => acetate (M00579)
  CAM (Crassulacean acid metabolism), dark (M00168)
  Pyruvate oxidation, pyruvate => acetyl-CoA (M00307)

[Related pathways]
  Glycolysis / Gluconeogenesis; Citrate cycle (TCA cycle); Fatty acid biosynthesis; Alanine, aspartate and glutamate metabolism; Glycine, serine and threonine metabolism; Valine, leucine and isoleucine biosynthesis; Lysine biosynthesis; Glyoxylate and dicarboxylate metabolism; Propanoate metabolism; Butanoate metabolism; Nicotinate and nicotinamide metabolism
